L-histidine degradation III in Acidaminococcus intestini
Subsystem of Generated by homology with MetaCyc database (JunGeng/Microbiota-D3), a genome-scale metabolic model of Acidaminococcus intestini. It holds 4 reactions and 6 genes.

- L-histidine -> ammonium + urocanate in the system. histidase (EC 4.3.1.3), encoded by NQ562_RS00925 [WP_009016139.1] or hutH [WP_014128085.1].
- urocanate + H2O -> 4-imidazolone-5-propanoate in the system. urocanase (EC 4.2.1.49), encoded by NQ562_RS00940 [WP_009016136.1].
- 4-imidazolone-5-propanoate + H2O -> N-formimino-L-glutamate in the system. imidazolone-5-propionate hydrolase;imidazole propionase;imidazolonepropionase (EC 3.5.2.7), encoded by hutI [WP_009016135.1]. PMID 16990261.
- 5-10-METHENYL-THF-GLU-N + H2O <-> FORMYL-THF-GLU-N + H+ in the system. methenyl tetrahydrofolate cyclohydrolase;methenyltetrahydrofolate cyclohydrolase;5,10-methenyltetrahydrofolate 5-hydrolase (decyclizing);5,10-methenyl-tetrahydropteroyl-[gamma-Glu] 5-hydrolase (decyclizing) (EC 3.5.4.9), encoded by NQ562_RS00585 [WP_009015067.1] or NQ562_RS00900 [WP_009016042.1].

Genes: hutI, NQ562_RS00925, hutH, NQ562_RS00940, NQ562_RS00585, NQ562_RS00900